One subsystem of SRR22360828_bin.6 (ParkinsonLab/Chicken_microbiome), a genome-scale metabolic model of an organism or community that the file does not name: 57 reactions and 4 genes.

reaction | equation | compartment | EC | gene rule | PMID
Dodecanoyl-[acyl-carrier protein]:malonyl-CoA C-acyltransferase(decarboxylating, oxoacyl- and enoyl-reducing) | H+ + NADH + (2E)-Dodecenoyl-[acp] → NAD + Dodecanoyl-ACP | cytosol | 1.3.1.9 | k141_36052_391_1158 | -
dodecanoyl-[acyl-carrier-protein]:malonyl-[acyl-carrier-protein] C-acyltransferase (decarboxylating) | H+ + Dodecanoyl-ACP + Malonyl-acyl-carrierprotein- → CO2 + 3-oxotetradecanoyl-acp + ACP | cytosol | 2.3.1.179, 2.3.1.41 | k141_48953_1227_166 or k141_65841_773_3 | -
(3R)-3-Hydroxytetradecanoyl-[acyl-carrier-protein]:NADP+ oxidoreductase | NADP + HMA ⇌ H+ + NADPH + 3-oxotetradecanoyl-acp | cytosol | 1.1.1.100 | k141_75612_1238_495 | -
(3R)-3-Hydroxybutanoyl-[acyl-carrier-protein] hydro-lyase | (R)-3-Hydroxybutanoyl-[acyl-carrier protein] → H2O + But-2-enoyl-[acyl-carrier protein] | cytosol | 4.2.1.59, 4.2.1.58, 4.2.1.60, 4.2.1.61 | - | -
Butyryl-[acyl-carrier protein]:malonyl-CoA C-acyltransferase(decarboxylating, oxoacyl- and enoyl-reducing) | H+ + NADH + But-2-enoyl-[acyl-carrier protein] → NAD + Butyryl-ACP | cytosol | 1.3.1.9 | k141_36052_391_1158 | -
butyryl-[acyl-carrier protein]:malonyl-[acyl-carrier-protein] C-acyltransferase (decarboxylating) | H+ + Butyryl-ACP + Malonyl-acyl-carrierprotein- → CO2 + 3-Oxohexanoyl-[acp] + ACP | cytosol | 2.3.1.179, 2.3.1.41 | k141_48953_1227_166 or k141_65841_773_3 | -
(3R)-3-Hydroxyhexanoyl-[acyl-carrier-protein]:NADP+ oxidoreductase | NADP + D-3-Hydroxyhexanoyl-[acp] ⇌ H+ + NADPH + 3-Oxohexanoyl-[acp] | cytosol | 1.1.1.100 | k141_75612_1238_495 | -
3-hydroxyacyl-[acyl-carrier-protein] dehydratase (n-C4:0) | (R)-3-Hydroxyacyl-[acyl-carrier protein] ⇌ H2O + But-2-enoyl-[acyl-carrier protein] | cytosol | 4.2.1.59, 4.2.1.58, 4.2.1.60, 4.2.1.61 | - | -
(3R)-3-Hydroxybutanoyl-[acyl-carrier-protein] hydro-lyase | D-3-Hydroxyhexanoyl-[acp] ⇌ H2O + (2E)-Hexenoyl-[acp] | cytosol | 4.2.1.59, 4.2.1.58, 4.2.1.60, 4.2.1.61 | - | -
Hexanoyl-[acyl-carrier protein]:malonyl-CoA C-acyltransferase(decarboxylating, oxoacyl- and enoyl-reducing) | H+ + NADH + (2E)-Hexenoyl-[acp] → NAD + Hexanoyl-ACP | cytosol | 1.3.1.9 | k141_36052_391_1158 | -
hexanoyl-[acyl-carrier protein]:malonyl-[acyl-carrier-protein] C-acyltransferase (decarboxylating) | H+ + Hexanoyl-ACP + Malonyl-acyl-carrierprotein- → CO2 + 3-oxooctanoyl-acp + ACP | cytosol | 2.3.1.179, 2.3.1.41 | k141_48953_1227_166 or k141_65841_773_3 | -
(3R)-3-Hydroxyoctanoyl-[acyl-carrier-protein]:NADP+ oxidoreductase | NADP + (R)-3-Hydroxyoctanoyl-[acyl-carrier protein] ⇌ H+ + NADPH + 3-oxooctanoyl-acp | cytosol | 1.1.1.100 | k141_75612_1238_495 | -
(3R)-3-Hydroxypalmitoyl-[acyl-carrier-protein] hydro-lyase | R-3-hydroxypalmitoyl-acyl-carrierprotein- ⇌ H2O + (2E)-Hexadecenoyl-[acp] | cytosol | 4.2.1.59, 4.2.1.58, 4.2.1.60, 4.2.1.61 | - | -
Hexadecanoyl-[acyl-carrier protein]:malonyl-CoA C-acyltransferase(decarboxylating, oxoacyl- and enoyl-reducing) | H+ + NADH + (2E)-Hexadecenoyl-[acp] → NAD + hexadecanoyl-acp | cytosol | 1.3.1.9 | k141_36052_391_1158 | -
trans hexadecenoyl-[acp] reductase | H+ + NADH + (2E)-Hexadecenoyl-[acp] → NAD + Palmitoyl-ACP | cytosol | 1.3.1.9 | k141_36052_391_1158 | -
3-oxoacyl-[acyl-carrier-protein] synthase (n-C18:0) | H+ + Malonyl-acyl-carrierprotein- + Palmitoyl-ACP → CO2 + ACP + 3-Oxooctadecanoyl-[acyl-carrier protein] | cytosol | 2.3.1.179, 2.3.1.41 | k141_48953_1227_166 | -
3-oxoacyl-[acyl-carrier-protein] reductase (n-C18:0) | H+ + NADPH + 3-Oxooctadecanoyl-[acyl-carrier protein] ⇌ NADP + R-3-Hydroxyoctadecanoyl-acyl-carrierprotein- | cytosol | 1.1.1.100 | k141_75612_1238_495 | -
3-hydroxyacyl-[acyl-carrier-protein] dehydratase (n-C18:0) | R-3-Hydroxyoctadecanoyl-acyl-carrierprotein- → H2O + trans-octadec-2-enoyl-[acyl-carrier protein] | cytosol | 4.2.1.59, 4.2.1.58, 4.2.1.60, 4.2.1.61 | - | -
(3R)-3-Hydroxybutanoyl-[acyl-carrier-protein] hydro-lyase | (R)-3-Hydroxyoctanoyl-[acyl-carrier protein] → H2O + (2E)-Octenoyl-[acp] | cytosol | 4.2.1.59, 4.2.1.58, 4.2.1.60, 4.2.1.61 | - | -
Octanoyl-[acyl-carrier protein]:malonyl-CoA C-acyltransferase(decarboxylating, oxoacyl- and enoyl-reducing) | H+ + NADH + (2E)-Octenoyl-[acp] → NAD + Octanoyl-ACP | cytosol | 1.3.1.9 | k141_36052_391_1158 | -
Octanoyl-[acyl-carrier protein]:malonyl-[acyl-carrier-protein] C-acyltransferase (decarboxylating) | H+ + Octanoyl-ACP + Malonyl-acyl-carrierprotein- → CO2 + 3-oxodecanoyl-acp + ACP | cytosol | 2.3.1.179, 2.3.1.41 | k141_48953_1227_166 or k141_65841_773_3 | -
(3R)-3-Hydroxydecanoyl-[acyl-carrier-protein]:NADP+ oxidoreductase | H+ + NADPH + 3-oxodecanoyl-acp → NADP + (R)-3-Hydroxydecanoyl-[acyl-carrier protein] | cytosol | 1.1.1.100 | k141_75612_1238_495 | -
(3R)-3-Hydroxybutanoyl-[acyl-carrier-protein] hydro-lyase | (R)-3-Hydroxydecanoyl-[acyl-carrier protein] ⇌ H2O + (2E)-Decenoyl-[acp] | cytosol | 4.2.1.59, 4.2.1.58, 4.2.1.60, 4.2.1.61 | - | -
Decanoyl-[acyl-carrier protein]:malonyl-CoA C-acyltransferase(decarboxylating, oxoacyl- and enoyl-reducing) | H+ + NADH + (2E)-Decenoyl-[acp] → NAD + Decanoyl-ACP | cytosol | 1.3.1.9 | k141_36052_391_1158 | -
Decanoyl-[acyl-carrier protein]:malonyl-[acyl-carrier-protein] C-acyltransferase (decarboxylating) | H+ + Decanoyl-ACP + Malonyl-acyl-carrierprotein- → CO2 + 3-oxododecanoyl-acp + ACP | cytosol | 2.3.1.179, 2.3.1.41 | k141_48953_1227_166 or k141_65841_773_3 | -
(3R)-3-Hydroxydodecanoyl-[acyl-carrier-protein]:NADP+ oxidoreductase | NADP + D-3-Hydroxydodecanoyl-[acp] ⇌ H+ + NADPH + 3-oxododecanoyl-acp | cytosol | 1.1.1.100 | k141_75612_1238_495 | -
(3R)-3-Hydroxypalmitoyl-[acyl-carrier-protein] hydro-lyase | HMA ⇌ H2O + (2E)-Tetradecenoyl-[acp] | cytosol | 4.2.1.59, 4.2.1.58, 4.2.1.60, 4.2.1.61 | - | -
Tetradecanoyl-[acyl-carrier protein]:malonyl-CoA C-acyltransferase(decarboxylating, oxoacyl- and enoyl-reducing) | H+ + NADH + (2E)-Tetradecenoyl-[acp] → NAD + Myristoyl-ACP | cytosol | 1.3.1.9 | k141_36052_391_1158 | -
Tetradecanoyl-[acyl-carrier protein]:malonyl-[acyl-carrier-protein] C-acyltransferase (decarboxylating) | H+ + Myristoyl-ACP + Malonyl-acyl-carrierprotein- → CO2 + 3-oxohexadecanoyl-acp + ACP | cytosol | 2.3.1.179, 2.3.1.41 | k141_48953_1227_166 or k141_65841_773_3 | -
(3R)-3-Hydroxypalmitoyl-[acyl-carrier-protein]:NADP+ oxidoreductase | NADP + R-3-hydroxypalmitoyl-acyl-carrierprotein- ⇌ H+ + NADPH + 3-oxohexadecanoyl-acp | cytosol | 1.1.1.100 | k141_75612_1238_495 | -
(3R)-3-Hydroxybutanoyl-[acyl-carrier protein]:NADP+ oxidoreductase | NADP + (R)-3-Hydroxybutanoyl-[acyl-carrier protein] ⇌ H+ + NADPH + Acetoacetyl-ACP | cytosol | 1.1.1.100 | k141_75612_1238_495 | -
acyl-[acyl-carrier-protein]:NAD+ oxidoreductase | H+ + NADH + trans-2,3-Dehydroacyl-[acyl-carrier protein] → NAD + Acyl-[acyl-carrier protein] | cytosol | 1.3.1.9 | k141_36052_391_1158 | -
(3R)-3-Hydroxypalmitoyl-[acyl-carrier protein] hydro-lyase | R-3-hydroxypalmitoyl-acyl-carrierprotein- ⇌ H2O + 2-Hexadecenoyl-[acyl-carrier protein] | cytosol | 4.2.1.59, 4.2.1.58, 4.2.1.60, 4.2.1.61 | - | -
rxn07579 | H+ + NADH + (2E)-Octadecenoyl-[acp] → NAD + Stearoyl-[acyl-carrier protein] | cytosol | 1.3.1.9 | k141_36052_391_1158 | -
3-oxoacyl-[acyl-carrier-protein] synthase (n-C12:1) | H+ + Malonyl-acyl-carrierprotein- + cis-dec-3-enoyl-[acyl-carrier protein] → CO2 + ACP + 3-oxo-cis-dodec-5-enoyl-[acyl-carrier protein] | cytosol | 2.3.1.179, 2.3.1.41 | k141_48953_1227_166 | -
3-oxoacyl-[acyl-carrier-protein] reductase (n-C12:1) | H+ + NADPH + 3-oxo-cis-dodec-5-enoyl-[acyl-carrier protein] ⇌ NADP + (R)-3-hydroxy-cis-dodec-5-enoyl-[acyl-carrier protein] | cytosol | 1.1.1.100 | k141_75612_1238_495 | -
3-hydroxyacyl-[acyl-carrier-protein] dehydratase (n-C12:1) | (R)-3-hydroxy-cis-dodec-5-enoyl-[acyl-carrier protein] → H2O + trans-3-cis-5-dodecenoyl-[acyl-carrier protein] | cytosol | 4.2.1.59, 4.2.1.58, 4.2.1.60, 4.2.1.61 | - | -
enoyl-[acyl-carrier-protein] reductase (NADH) (n-C12:1) | H+ + NADH + trans-3-cis-5-dodecenoyl-[acyl-carrier protein] ⇌ NAD + cis-dodec-5-enoyl-[acyl-carrier protein] | cytosol | 1.3.1.9 | k141_36052_391_1158 | -
3-oxoacyl-[acyl-carrier-protein] synthase (n-C14:1) | H+ + Malonyl-acyl-carrierprotein- + cis-dodec-5-enoyl-[acyl-carrier protein] → CO2 + ACP + 3-oxo-cis-myristol-7-eoyl-[acyl-carrier protein] | cytosol | 2.3.1.179, 2.3.1.41 | k141_48953_1227_166 | -
3-oxoacyl-[acyl-carrier-protein] reductase (n-C14:1) | H+ + NADPH + 3-oxo-cis-myristol-7-eoyl-[acyl-carrier protein] ⇌ NADP + (R)-3-hydroxy-cis-myristol-7-eoyl-[acyl-carrier protein] | cytosol | 1.1.1.100 | k141_75612_1238_495 | -
3-hydroxyacyl-[acyl-carrier-protein] dehydratase (n-C14:1) | (R)-3-hydroxy-cis-myristol-7-eoyl-[acyl-carrier protein] → H2O + trans-3-cis-7-myristoleoyl-[acyl-carrier protein] | cytosol | 4.2.1.59, 4.2.1.58, 4.2.1.60, 4.2.1.61 | - | -
enoyl-[acyl-carrier-protein] reductase (NADH) (n-C14:1) | H+ + NADH + trans-3-cis-7-myristoleoyl-[acyl-carrier protein] ⇌ NAD + Tetradecenoyl-ACP | cytosol | 1.3.1.9 | k141_36052_391_1158 | -
3-oxoacyl-[acyl-carrier-protein] synthase (n-C16:1) | H+ + Malonyl-acyl-carrierprotein- + Tetradecenoyl-ACP → CO2 + ACP + 3-oxo-cis-palm-9-eoyl-[acyl-carrier protein] | cytosol | 2.3.1.179, 2.3.1.41 | k141_48953_1227_166 | -
3-oxoacyl-[acyl-carrier-protein] reductase (n-C16:1) | H+ + NADPH + 3-oxo-cis-palm-9-eoyl-[acyl-carrier protein] ⇌ NADP + (R)-3-hydroxy-cis-palm-9-eoyl-[acyl-carrier protein] | cytosol | 1.1.1.100 | k141_75612_1238_495 | -
3-hydroxyacyl-[acyl-carrier-protein] dehydratase (n-C16:1) | (R)-3-hydroxy-cis-palm-9-eoyl-[acyl-carrier protein] → H2O + trans-3-cis-9-palmitoleoyl-[acyl-carrier protein] | cytosol | 4.2.1.59, 4.2.1.58, 4.2.1.60, 4.2.1.61 | - | -
enoyl-[acyl-carrier-protein] reductase (NADH) (n-C16:1) | H+ + NADH + trans-3-cis-9-palmitoleoyl-[acyl-carrier protein] ⇌ NAD + Hexadecenoyl-ACP | cytosol | 1.3.1.9 | k141_36052_391_1158 | -
3-oxoacyl-[acyl-carrier-protein] synthase (n-C18:1) | H+ + Malonyl-acyl-carrierprotein- + Hexadecenoyl-ACP → CO2 + ACP + 3-oxo-cis-vacc-11-enoyl-[acyl-carrier protein] | cytosol | 2.3.1.179, 2.3.1.41 | k141_48953_1227_166 | -
3-oxoacyl-[acyl-carrier-protein] reductase (n-C18:1) | H+ + NADPH + 3-oxo-cis-vacc-11-enoyl-[acyl-carrier protein] ⇌ NADP + (R)-3-hydroxy-cis-vacc-11-enoyl-[acyl-carrier protein] | cytosol | 1.1.1.100 | k141_75612_1238_495 | -
3-hydroxyacyl-[acyl-carrier-protein] dehydratase (n-C18:1) | (R)-3-hydroxy-cis-vacc-11-enoyl-[acyl-carrier protein] → H2O + trans-3-cis-11-vacceoyl-[acyl-carrier protein] | cytosol | 4.2.1.59, 4.2.1.58, 4.2.1.60, 4.2.1.61 | - | -
enoyl-[acyl-carrier-protein] reductase (NADH) (n-C18:1) | H+ + NADH + trans-3-cis-11-vacceoyl-[acyl-carrier protein] ⇌ NAD + Octadecenoyl-ACP | cytosol | 1.3.1.9 | k141_36052_391_1158 | -
b-ketoacyl synthetase (Iso-C14:0) | 12 H+ + 8 NADPH + 4 Malonyl-acyl-carrierprotein- + Iso-C6:0 ACP → 4 H2O + 8 NADP + 4 CO2 + 4 ACP + Iso-C14:0 ACP | cytosol | 2.3.1.179, 2.3.1.41 | k141_48953_1227_166 | -
b-ketoacyl synthetase (Iso-C15:0) | 12 H+ + 8 NADPH + 4 Malonyl-acyl-carrierprotein- + Iso-C7:0 ACP → 4 H2O + 8 NADP + 4 CO2 + 4 ACP + iso-C15:0 ACP | cytosol | 2.3.1.179, 2.3.1.41 | k141_48953_1227_166 | -
b-ketoacyl synthetase (C15:0) | 15 H+ + 10 NADPH + 5 Malonyl-acyl-carrierprotein- + Fatty Acid (n-C5:0 ACP) → 5 H2O + 10 NADP + 5 CO2 + 5 ACP + pentadecanoyl-ACP (n-C15:0ACP) | cytosol | 2.3.1.179, 2.3.1.41 | k141_48953_1227_166 | -
b-ketoacyl synthetase (Iso-C16:0) | 15 H+ + 10 NADPH + 5 Malonyl-acyl-carrierprotein- + Iso-C6:0 ACP → 5 H2O + 10 NADP + 5 CO2 + 5 ACP + Iso-C16:0 ACP | cytosol | 2.3.1.179, 2.3.1.41 | k141_48953_1227_166 | -
b-ketoacyl synthetase (C17:0) | 18 H+ + 12 NADPH + 6 Malonyl-acyl-carrierprotein- + Fatty Acid (n-C5:0 ACP) → 6 H2O + 12 NADP + 6 CO2 + 6 ACP + heptadecanoyl-ACP (n-C17:0ACP) | cytosol | 2.3.1.179, 2.3.1.41 | k141_48953_1227_166 | -
MALONYL-ACPDECARBOX-RXN | H+ + Malonyl-acyl-carrierprotein- → CO2 + Acetyl-ACP | cytosol | 2.3.1.179, 2.3.1.41 | k141_48953_1227_166 | -
Acyl-[acyl-carrier-protein]:malonyl-[acyl-carrier-protein] C-acyltransferase (decarboxylating) | H+ + Malonyl-acyl-carrierprotein- + Acetyl-ACP → CO2 + Acetoacetyl-ACP + ACP | cytosol | 2.3.1.179, 2.3.1.41 | k141_48953_1227_166 or k141_65841_773_3 | -

Subsystem: gondoate biosynthesis (anaerobic)